# Viral life cycle - HIV-1 - Pseudomonas aeruginosa PA38182
KEGG pathway paeu03250
Organism: Pseudomonas aeruginosa PA38182 (Prokaryotes > Bacteria > other Gammaproteobacteria > Pseudomonas)
The steps and any description are KEGG's general ones. This genome's genes are matched to them by orthology.
Only part of this genome's gene assignments is listed here.
Class: Genetic Information Processing > Information processing in viruses

## Genes
ppiA (BN889_03579): peptidyl-prolyl cis-trans isomerase A [K03767; EC 5.2.1.8]
